Nocardioides sp. T5 (Dengtongchu/Genome-metabolic-model): Fatty Acid Degradation
Organism: Nocardioides sp. T5
8 reactions and 7 genes.
The model file names no subsystems; reactions are grouped by the subsystem or pathway that their identifiers have in BiGG, VMH, KEGG or MetaCyc, so a group may be only a fragment of its pathway.

1. Acyl-CoA dehydrogenase (butanoyl-CoA), EC 1.3.1.44, 1.3.1.9, 1.3.99.2
   Crotonoyl-CoA + H+ + NADH → Butanoyl-CoA + NAD+  (cytosol)
   Genes: XPB93954_1 or XPB95311_1

2. Acyl-CoA dehydrogenase (hexanoyl-CoA), EC 1.3.1.44
   H+ + Trans-Hex-2-enoyl-CoA + NADH ⇌ Hexanoyl-CoA (n-C6:0CoA) + NAD+  (cytosol)
   Genes: XPB93954_1

3. Acyl-CoA dehydrogenase (octanoyl-CoA), EC 1.3.99.3
   NAD+ + Octanoyl-CoA (n-C8:0CoA) ⇌ H+ + NADH + Trans-Oct-2-enoyl-CoA  (cytosol)
   Genes: XPB93954_1

4. Fatty acid  CoA ligase  tetradecanoate
   ATP + CoA + Tetradecanoate (n-C14:0) → AMP + Diphosphate + Tetradecanoyl-CoA (n-C14:0CoA)  (cytosol)
   Genes: XPB94068_1 or XPB94309_1

5. Acyl-CoA dehydrogenase (tetradecanoyl-CoA), EC 1.3.99.3
   NAD+ + Tetradecanoyl-CoA (n-C14:0CoA) ⇌ H+ + NADH + Trans-Tetradec-2-enoyl-CoA  (cytosol)
   Genes: XPB93954_1

6. 3 hydroxyacyl CoA dehydratase  3 hydroxybutanoyl CoA
   (S)-3-Hydroxybutanoyl-CoA ⇌ (R)-3-Hydroxybutyryl-CoA  (cytosol)
   Genes: XPB96599_1

7. R hydroxy acyl CoA thioesterase  C40
   (R)-3-Hydroxybutyryl-CoA + H2O → (R)-3-Hydroxybutanoate + CoA + H+  (cytosol)
   Genes: XPB96602_1

8. HBCH
   (S)-3-Hydroxybutanoyl-CoA + 4 H+ → Crotonyl-CoA + H2O  (cytosol)
   Genes: XPB95942_1